Biosynthesis of unsaturated fatty acids in Geobacter sp. (strain M18)
Subsystem of Path2Models BMID000000140401, a genome-scale metabolic model of Geobacter sp. (strain M18). It holds 8 reactions and 13 genes.
The model assigns no subsystems; reactions are grouped by the KEGG pathway of their KEGG reaction, so a group may be only a fragment of its pathway. Arrows are two-way because the pipeline did not curate directions.

1. R07765, EC 1.3.1.93
   H(+) + NADH(2-) + (2E)-Octadecenoyl-[acp] <=> Octadecanoyl-[acyl-carrier protein] + NAD(+)  (intracellular)
   Genes: GM18_2682

2. R07764, EC 4.2.1.134
   H2O + (2E)-Octadecenoyl-[acp] <=> 3-Hydroxyoctadecanoyl-[acp]  (intracellular)
   Genes: GM18_0736

3. R07763, EC 1.1.1.100
   H(+) + 3-Oxostearoyl-[acp] + NADPH <=> 3-Hydroxyoctadecanoyl-[acp] + NADP(+)  (intracellular)
   Genes: GM18_3077 or GM18_4069

4. R07759, EC 1.1.1.-, 1.1.1.211, 1.1.1.330
   H(+) + 3-oxooctadecanoyl-CoA(4-) + NADPH <=> 3-hydroxyoctadecanoyl-CoA(4-) + NADP(+)  (intracellular)
   Genes: GM18_3077 or GM18_4069

5. R07762, EC 2.3.1.179, 2.3.1.199, 2.3.1.41
   CO(2) + 3-Oxostearoyl-[acp] + holo-[acyl-carrier protein] <=> carboxyacetyl-[acyl-carrier protein] + palmitoyl-[acyl-carrier protein]  (intracellular)
   Genes: GM18_3075 or GM18_4050 or GM18_4055 or GM18_4066 or GM18_4068

6. Oleoyl-CoA hydrolase, EC 3.1.2.-, 3.1.2.2, 3.1.2.20
   H2O + oleoyl-CoA(4-) <=> H(+) + CoA + oleate  (intracellular)
   Genes: GM18_2126

7. Stearoyl-CoA hydrolase, EC 3.1.2.2, 3.1.2.20
   H2O + stearoyl-CoA(4-) <=> H(+) + CoA + stearate  (intracellular)
   Genes: GM18_2126

8. Palmitoyl-CoA hydrolase, EC 3.1.2.2, 3.1.2.22
   H2O + palmitoyl-CoA <=> H(+) + palmitate + CoA  (intracellular)
   Genes: GM18_2126 or GM18_1602 or GM18_2013 or GM18_2111